KBase model GCF_000092985.1: Alternate Carbon Metabolism
Organism: Nocardiopsis dassonvillei subsp. dassonvillei DSM 43111
9 reactions and 12 genes.
The model file names no subsystems; reactions are grouped by the subsystem or pathway that their identifiers have in BiGG, VMH, KEGG or MetaCyc, so a group may be only a fragment of its pathway.

reaction | equation | compartment | EC | gene rule | PMID
rxn00816_c0: Lactose galactohydrolase | H2O + LACT ⇌ D-Glucose + Galactose | cytosol | 3.2.1.108, 3.2.1.23 | NDAS_RS27515 and NDAS_RS17350 and NDAS_RS02805 and NDAS_RS02810 and NDAS_RS05420 and NDAS_RS24255 | -
rxn08934_c0: Maltodextrin glucosidase (maltopentaose) | H2O + Maltopentaose ⇌ D-Glucose + Maltotetraose | cytosol | - | NDAS_RS14450 | -
rxn08935_c0: Maltodextrin glucosidase (maltohexaose) | H2O + Maltohexaose ⇌ D-Glucose + Maltopentaose | cytosol | - | NDAS_RS14450 | -
rxn08933_c0: Maltodextrin glucosidase (maltotetraose) | H2O + Maltotetraose ⇌ D-Glucose + Amylotriose | cytosol | - | NDAS_RS14450 | -
rxn08936_c0: Maltodextrin glucosidase (maltoheptaose) | H2O + Maltoheptaose ⇌ D-Glucose + Maltohexaose | cytosol | - | NDAS_RS14450 | -
rxn08129_c0: Amylomaltase (maltohexaose) | Maltose + Maltohexaose ⇌ D-Glucose + Maltoheptaose | cytosol | 2.4.1.25 | NDAS_RS16905 | -
rxn08655_c0: Glycolate oxidase | Glycolate + Ubiquinone-8 ⇌ Glyoxalate + Ubiquinol-8 | cytosol | - | NDAS_RS03390 and NDAS_RS03380 and NDAS_RS03385 and NDAS_RS09935 | -
rxn08656_c0: Glycolate oxidase | Glycolate + Menaquinone 8 → Glyoxalate + Menaquinol 8 | cytosol | - | NDAS_RS03390 and NDAS_RS03380 and NDAS_RS03385 and NDAS_RS09935 | -
rxn08657_c0: Glycolate oxidase | Glycolate + 2-Demethylmenaquinone 8 → Glyoxalate + 2-Demethylmenaquinol 8 | cytosol | - | NDAS_RS03390 and NDAS_RS03380 and NDAS_RS03385 and NDAS_RS09935 | -